blankName (saracardoso/Metabolic_Models): Chondroitin / heparan sulfate biosynthesis
Organism: Homo sapiens
45 reactions and 44 genes.

1. MAR07200, EC 2.4.2.26
   [protein]-L-serine + UDP-xylose => H+ + UDP + Xyl-L-Ser-[protein]  (endoplasmic reticulum)
   Genes: XYLT2 or XYLT1
   KEGG R05925; MetaNetX MNXR105263, MNXR109949

2. MAR07202, EC 2.4.1.133
   UDP-galactose + Xyl-L-Ser-[protein] => Gal-Xyl-L-Ser-[protein] + H+ + UDP  (Golgi apparatus)
   Genes: B4GALT7
   KEGG R05926; MetaNetX MNXR100017, MNXR109950

3. MAR07203, EC 2.4.1.134
   Gal-Xyl-L-Ser-[protein] + UDP-galactose => Gal2-Xyl-L-Ser-[protein] + H+ + UDP  (Golgi apparatus)
   Genes: B3GALT6
   KEGG R05927; MetaNetX MNXR100016

4. MAR07205, EC 2.4.1.135
   Gal2-Xyl-L-Ser-[protein] + UDP-glucuronate => 3-beta-D-glucuronosyl-3-beta-D-galactosyl-4-beta-D-galactosyl-O-beta-D-xylosylprotein + H+ + UDP  (Golgi apparatus)
   Genes: B3GAT1 or B3GAT2 or B3GAT3
   KEGG R05928; MetaNetX MNXR100174, MNXR108999

5. MAR07206, EC 2.4.1.174
   3-beta-D-glucuronosyl-3-beta-D-galactosyl-4-beta-D-galactosyl-O-beta-D-xylosylprotein + UDP-N-acetyl-D-galactosamine => chondroitin sulfate precursor (GalNAc-GlcA-(Gal)2-Xyl-L-Ser (protein)) + H+ + UDP  (Golgi apparatus)
   Genes: CSGALNACT1 or CSGALNACT2
   KEGG R05929; MetaNetX MNXR109951, MNXR99995

6. MAR07491, EC 2.8.2.5, 2.8.2.35
   chondroitin sulfate precursor (GalNAc-GlcA-(Gal)2-Xyl-L-Ser (protein)) + 2 PAPS => chondroitin sulfate A (GalNAc4S-GlcA), B (IdoA2S-GalNAc4S), and E (GalNAc4,6diS-GlcA), precursor 1 + 2 H+ + 2 PAP  (Golgi apparatus)
   Genes: CHST12 or CHST14 or CHST11 or CHST13
   MetaNetX MNXR104173

7. MAR07492, EC 2.8.2.17
   chondroitin sulfate A (GalNAc4S-GlcA), B (IdoA2S-GalNAc4S), and E (GalNAc4,6diS-GlcA), precursor 1 + 2 PAPS => chondroitin sulfate E (GalNAc4,6diS-GlcA), precursor 2 + 2 H+ + 2 PAP  (Golgi apparatus)
   Genes: CHST7
   MetaNetX MNXR104197

8. MAR07493, EC 2.4.1.175, 2.4.1.226
   chondroitin sulfate E (GalNAc4,6diS-GlcA), precursor 2 + UDP-glucuronate => chondroitin sulfate E (GalNAc4,6diS-GlcA), precursor 3 + H+ + UDP  (Golgi apparatus)
   Genes: CHPF2 or CHPF or CHSY1 or CHSY3
   MetaNetX MNXR100169

9. MAR07494, EC 2.4.1.226
   chondroitin sulfate E (GalNAc4,6diS-GlcA), precursor 3 + UDP-N-acetylglucosamine => chondroitin sulfate E (GalNAc4,6diS-GlcA), precursor 4 + H+ + UDP  (Golgi apparatus)
   Genes: CHPF or CHSY1 or CSGALNACT1 or CSGALNACT2 or CHSY3
   MetaNetX MNXR100000

10. MAR07551
   chondroitin sulfate E (GalNAc4,6diS-GlcA), precursor 4 + PAPS => chondroitin sulfate E (GalNAc4,6diS-GlcA), precursor 5a + H+ + PAP  (Golgi apparatus)
   Genes: CHST12 or CHST14 or CHST11 or CHST13
   MetaNetX MNXR104175

11. MAR07553, EC 2.8.2.17
   chondroitin sulfate E (GalNAc4,6diS-GlcA), precursor 5a + PAPS => chondroitin sulfate E (GalNAc4,6diS-GlcA) proteoglycan + H+ + PAP  (Golgi apparatus)
   Genes: CHST7
   MetaNetX MNXR104198

12. MAR07552, EC 2.8.2.17, 2.8.2.33
   chondroitin sulfate E (GalNAc4,6diS-GlcA), precursor 4 + PAPS => chondroitin sulfate E (GalNAc4,6diS-GlcA), precursor 5b + H+ + PAP  (Golgi apparatus)
   Genes: CHST3 or CHST7 or CHST15
   MetaNetX MNXR104199

13. MAR07554
   chondroitin sulfate E (GalNAc4,6diS-GlcA), precursor 5b + PAPS => chondroitin sulfate E (GalNAc4,6diS-GlcA) proteoglycan + H+ + PAP  (Golgi apparatus)
   Evidence: PMID 10956661
   MetaNetX MNXR104177

14. MAR07495, EC 2.4.1.175, 2.4.1.226
   chondroitin sulfate A (GalNAc4S-GlcA), B (IdoA2S-GalNAc4S), and E (GalNAc4,6diS-GlcA), precursor 1 + UDP-glucuronate => chondroitin sulfate A (GalNAc4S-GlcA) and B (IdoA2S-GalNAc4S), precursor 2 + H+ + UDP  (Golgi apparatus)
   Genes: CHPF2 or CHPF or CHSY1 or CHSY3
   MetaNetX MNXR100166

15. MAR07496, EC 2.4.1.226
   chondroitin sulfate A (GalNAc4S-GlcA) and B (IdoA2S-GalNAc4S), precursor 2 + UDP-N-acetylglucosamine => chondroitin sulfate A (GalNAc4S-GlcA) and B (IdoA2S-GalNAc4S), precursor 3 + H+ + UDP  (Golgi apparatus)
   Genes: CHPF or CHSY1 or CSGALNACT1 or CSGALNACT2 or CHSY3
   MetaNetX MNXR99997

16. MAR07497
   chondroitin sulfate A (GalNAc4S-GlcA) and B (IdoA2S-GalNAc4S), precursor 3 => chondroitin sulfate B (IdoA2S-GalNAc4S), precursor 4  (Golgi apparatus)
   MetaNetX MNXR100164

17. MAR07509, EC 2.8.2.5, 2.8.2.35
   chondroitin sulfate B (IdoA2S-GalNAc4S), precursor 4 + PAPS => chondroitin sulfate B (IdoA2S-GalNAc4s), precursor 5 + H+ + PAP  (Golgi apparatus)
   Genes: CHST12 or CHST14 or CHST11 or CHST13
   MetaNetX MNXR104178

18. MAR07510, EC 5.1.3.19, 2.8.2.-
   chondroitin sulfate B (IdoA2S-GalNAc4s), precursor 5 + PAPS => chondroitin sulfate B - dermatan sulfate (IdoA2S-GalNAc4S) proteoglycan + H+ + PAP  (Golgi apparatus)
   Genes: DSE or UST
   MetaNetX MNXR104157

19. MAR07498
   chondroitin sulfate A (GalNAc4S-GlcA) and B (IdoA2S-GalNAc4S), precursor 3 + PAPS => chondroitin sulfate A (GalNAc4S-GlcA) proteoglycan + H+ + PAP  (Golgi apparatus)
   Genes: CHST12 or CHST14 or CHST11 or CHST13
   MetaNetX MNXR104174

20. MAR07519, EC 2.8.2.17, 2.8.2.33
   chondroitin sulfate precursor (GalNAc-GlcA-(Gal)2-Xyl-L-Ser (protein)) + 2 PAPS => chondroitin sulfate C (GalNAc6S-GlcA) and D (GlcNAc6S-GlcA2S), precursor 1 + 2 H+ + 2 PAP  (Golgi apparatus)
   Genes: CHST3 or CHST7 or CHST15
   MetaNetX MNXR104193

21. MAR07490
   chondroitin sulfate C (GalNAc6S-GlcA) and D (GlcNAc6S-GlcA2S), precursor 1 + 2 PAPS => chondroitin sulfate E (GalNAc4,6diS-GlcA), precursor 2 + 2 H+ + 2 PAP  (Golgi apparatus)
   MetaNetX MNXR104176

22. MAR07520, EC 2.4.1.175, 2.4.1.226
   chondroitin sulfate C (GalNAc6S-GlcA) and D (GlcNAc6S-GlcA2S), precursor 1 + UDP-glucuronate => chondroitin sulfate C (GalNAc6S-GlcA), precursor 2 + H+ + UDP  (Golgi apparatus)
   Genes: CHPF2 or CHPF or CHSY1 or CHSY3
   MetaNetX MNXR100167

23. MAR07521, EC 2.4.1.226
   chondroitin sulfate C (GalNAc6S-GlcA), precursor 2 + UDP-N-acetylglucosamine => chondroitin sulfate C (GalNAc6S-GlcA), precursor 3 + H+ + UDP  (Golgi apparatus)
   Genes: CHPF or CHSY1 or CSGALNACT1 or CSGALNACT2 or CHSY3
   MetaNetX MNXR99998

24. MAR07522, EC 2.8.2.17, 2.8.2.33
   chondroitin sulfate C (GalNAc6S-GlcA), precursor 3 + PAPS => chondroitin sulfate C (GalNAc6S-GlcA) proteoglycan + H+ + PAP  (Golgi apparatus)
   Genes: CHST3 or CHST7 or CHST15
   MetaNetX MNXR104195

25. MAR07534, EC 2.8.2.-
   chondroitin sulfate C (GalNAc6S-GlcA) and D (GlcNAc6S-GlcA2S), precursor 1 + PAPS => chondroitin sulfate D (GlcNAc6S-GlcA2S) precursor 2 + H+ + PAP  (Golgi apparatus)
   Genes: UST
   MetaNetX MNXR104155

26. MAR07535, EC 2.4.1.175, 2.4.1.226
   chondroitin sulfate D (GlcNAc6S-GlcA2S) precursor 2 + UDP-glucuronate => chondroitin sulfate D (GlcNAc6S-GlcA2S), precursor 3 + H+ + UDP  (Golgi apparatus)
   Genes: CHPF2 or CHPF or CHSY1 or CHSY3
   MetaNetX MNXR100168

27. MAR07536, EC 2.4.1.226
   chondroitin sulfate D (GlcNAc6S-GlcA2S), precursor 3 + UDP-N-acetylglucosamine => chondroitin sulfate D (GlcNAc6S-GlcA2S), precursor 4 + H+ + UDP  (Golgi apparatus)
   Genes: CHPF or CHSY1 or CSGALNACT1 or CSGALNACT2 or CHSY3
   MetaNetX MNXR99999

28. MAR07537, EC 2.8.2.17, 2.8.2.33
   chondroitin sulfate D (GlcNAc6S-GlcA2S), precursor 4 + PAPS => chondroitin sulfate D (GlcNAc6S-GlcA2S), precursor 5 + H+ + PAP  (Golgi apparatus)
   Genes: CHST3 or CHST7 or CHST15
   MetaNetX MNXR104196

29. MAR07538, EC 2.8.2.-
   chondroitin sulfate D (GlcNAc6S-GlcA2S), precursor 5 + PAPS => chondroitin sulfate D (GlcNAc6S-GlcA2S) proteoglycan + H+ + PAP  (Golgi apparatus)
   Genes: UST
   MetaNetX MNXR104156

30. MAR07207, EC 2.4.1.223
   3-beta-D-glucuronosyl-3-beta-D-galactosyl-4-beta-D-galactosyl-O-beta-D-xylosylprotein + UDP-N-acetylglucosamine => H+ + heparan sulfate, precursor 1 + UDP  (Golgi apparatus)
   Genes: EXTL3 or EXTL2
   KEGG R05930; MetaNetX MNXR100200, MNXR109952

31. MAR07208, EC 2.4.1.224, 2.4.1.225
   heparan sulfate, precursor 1 + UDP-glucuronate => H+ + heparan sulfate, precursor 2 + UDP  (Golgi apparatus)
   Genes: EXT2 and EXT1
   MetaNetX MNXR100170

32. MAR07209, EC 2.4.1.223, 2.4.1.224, 2.4.1.225
   heparan sulfate, precursor 2 + UDP-N-acetylglucosamine => H+ + heparan sulfate, precursor 3 + UDP  (Golgi apparatus)
   Genes: (EXT2 and EXT1) or EXTL3 or EXTL1
   MetaNetX MNXR100202

33. MAR07210, EC 2.4.1.224, 2.4.1.225
   heparan sulfate, precursor 3 + UDP-glucuronate => H+ + heparan sulfate, precursor 4 + UDP  (Golgi apparatus)
   Genes: EXT2 and EXT1
   MetaNetX MNXR100171

34. MAR07211, EC 2.4.1.223, 2.4.1.224, 2.4.1.225
   heparan sulfate, precursor 4 + UDP-N-acetylglucosamine => H+ + heparan sulfate, precursor 5 + UDP  (Golgi apparatus)
   Genes: (EXT2 and EXT1) or EXTL3 or EXTL1
   MetaNetX MNXR100203

35. MAR07212, EC 2.4.1.224, 2.4.1.225
   heparan sulfate, precursor 5 + UDP-glucuronate => H+ + heparan sulfate, precursor 6 + UDP  (Golgi apparatus)
   Genes: EXT2 and EXT1
   MetaNetX MNXR100172

36. MAR07213, EC 2.4.1.223, 2.4.1.224, 2.4.1.225
   heparan sulfate, precursor 6 + UDP-N-acetylglucosamine => H+ + heparan sulfate, precursor 7 + UDP  (Golgi apparatus)
   Genes: (EXT2 and EXT1) or EXTL3 or EXTL1
   MetaNetX MNXR100204

37. MAR07214, EC 2.4.1.224, 2.4.1.225
   heparan sulfate, precursor 7 + UDP-glucuronate => H+ + heparan sulfate, precursor 8 + UDP  (Golgi apparatus)
   Genes: EXT2 and EXT1
   MetaNetX MNXR100173

38. MAR07215, EC 2.4.1.223, 2.4.1.224, 2.4.1.225
   heparan sulfate, precursor 8 + UDP-N-acetylglucosamine => H+ + heparan sulfate, precursor 9 + UDP  (Golgi apparatus)
   Genes: (EXT2 and EXT1) or EXTL3 or EXTL1
   MetaNetX MNXR100205

39. MAR07216, EC 2.8.2.8
   4 H2O + heparan sulfate, precursor 9 + 4 PAPS => 4 acetate + 4 H+ + heparan sulfate, precursor 10 + 4 PAP  (Golgi apparatus)
   Genes: NDST1 or NDST4 or NDST3 or NDST2 or ENSG00000272916
   MetaNetX MNXR100194

40. MAR07217, EC 5.1.3.17
   heparan sulfate, precursor 10 => heparan sulfate, precursor 11  (Golgi apparatus)
   Genes: GLCE
   KEGG R04389; MetaNetX MNXR100165, MNXR108860

41. MAR07218, EC 2.8.2.-
   heparan sulfate, precursor 11 + 2 PAPS => 2 H+ + heparan sulfate, precursor 12 + 2 PAP  (Golgi apparatus)
   Genes: HS2ST1
   MetaNetX MNXR104158

42. MAR07219, EC 2.8.2.-
   heparan sulfate, precursor 12 + 3 PAPS => 3 H+ + heparan sulfate, precursor 13 + 3 PAP  (Golgi apparatus)
   Genes: HS6ST1 or HS6ST2 or HS6ST3
   MetaNetX MNXR104200

43. MAR07220, EC 2.8.2.23
   heparan sulfate, precursor 13 + PAPS => H+ + heparan sulfate, precursor 14 + PAP  (Golgi apparatus)
   Genes: HS3ST1 or HS3ST4 or HS3ST5
   MetaNetX MNXR104165

44. MAR07221, EC 2.8.2.23, 2.8.2.29
   heparan sulfate, precursor 14 + PAPS => H+ + heparan sulfate, precursor 15 + PAP  (Golgi apparatus)
   Genes: HS3ST2 or HS3ST4 or HS3ST5
   MetaNetX MNXR104166

45. MAR07222, EC 2.8.2.23, 2.8.2.30
   heparan sulfate, precursor 15 + PAPS => H+ + heparan sulfate proteoglycan + PAP  (Golgi apparatus)
   Genes: HS3ST1 or HS3ST3B1 or HS3ST3A1 or HS3ST6 or HS3ST4 or HS3ST5
   MetaNetX MNXR104167

Genes: XYLT2, XYLT1, B4GALT7, B3GALT6, B3GAT1, B3GAT2, B3GAT3, CSGALNACT1, CSGALNACT2, EXTL3, EXTL2, EXT2, EXT1, EXTL1, NDST1, NDST4, NDST3, NDST2, ENSG00000272916, GLCE, HS2ST1, HS6ST1, HS6ST2, HS6ST3, HS3ST1, HS3ST4, HS3ST5, HS3ST2, HS3ST3B1, HS3ST3A1, HS3ST6, CHST12, CHST14, CHST11, CHST13, CHST7, CHPF2, CHPF, CHSY1, CHSY3, DSE, UST, CHST3, CHST15